Cardiolipin Biosynthesis CL(i-13:0/i-24:0/i-16:0/a-15:0)[rac] (SMP0587008)

Organism: Bos taurus
Category: Metabolite Pathway / Metabolic
Propagated by homology from SMP0495427

Description:
Cardiolipin (CL) is an important component of the inner mitochondrial membrane where it constitutes about 20% of the total lipid composition. It is essential for the optimal function of numerous enzymes that are involved in mitochondrial energy metabolism (Wikipedia). Cardiolipin biosynthesis occurs mainly in the mitochondria, but there also exists an alternative synthesis route for CDP-diacylglycerol that takes place in the endoplasmic reticulum. This second route may supplement this pathway. All membrane-localized enzymes are coloured dark green in the image. First, dihydroxyacetone phosphate (or glycerone phosphate) from glycolysis is used by the cytosolic enzyme glycerol-3-phosphate dehydrogenase [NAD(+)] to synthesize sn-glycerol 3-phosphate. Second, the mitochondrial outer membrane enzyme glycerol-3-phosphate acyltransferase esterifies an acyl-group to the sn-1 position of sn-glycerol 3-phosphate to form 1-acyl-sn-glycerol 3-phosphate (lysophosphatidic acid or LPA). Third, the enzyme 1-acyl-sn-glycerol-3-phosphate acyltransferase converts LPA into phosphatidic acid (PA or 1,2-diacyl-sn-glycerol 3-phosphate) by esterifying an acyl-group to the sn-2 position of the glycerol backbone. PA is then transferred to the inner mitochondrial membrane to continue cardiolipin synthesis. Fourth, magnesium-dependent phosphatidate cytidylyltransferase catalyzes the conversion of PA into CDP-diacylglycerol. Fifth, CDP-diacylglycerol--glycerol-3-phosphate 3-phosphatidyltransferase synthesizes phosphatidylglycerophosphate (PGP). Sixth, phosphatidylglycerophosphatase and protein-tyrosine phosphatase dephosphorylates PGP to form phosphatidylglycerol (PG). Last, cardiolipin synthase catalyzes the synthesis of cardiolipin by transferring a phosphatidyl group from a second CDP-diacylglycerol to PG. It requires a divalent metal cation cofactor.

Proteins:
Glycerol-3-phosphate dehydrogenase [NAD(+)], cytoplasmic (GPD1, Q5EA88); Glycerol-3-phosphate dehydrogenase [NAD(+)], cytoplasmic (GPD1, Q2HJE6); Phosphatidate cytidylyltransferase 2 (CDS2, A0JNC1); CDP-diacylglycerol--glycerol-3-phosphate 3-phosphatidyltransferase, mitochondrial (PGS1, Q2KJ28); Glycerol-3-phosphate acyltransferase; 1-Acyl-sn-glycerol-3-phosphate acyltransferase epsilon; Phosphatidylglycerophosphatase and protein-tyrosine phosphatase 1; Cardiolipin synthase

Genes in the diagram:
GPAM, AGPAT4, PTPMT1, CRLS1

Metabolites:
CDP-DG(i-13:0/i-24:0); CDP-DG(i-16:0/a-15:0); Coenzyme A; Cytidine monophosphate; Cytidine triphosphate; Dihydroxyacetone phosphate; Glycerol 3-phosphate; Hydrogen Ion; Isotetracosanoyl-CoA; Isotridecanoyl-CoA; LysoPA(i-13:0/0:0); NAD; NADH; PA(i-13:0/i-24:0); PG(16:0/16:0); PGP(i-13:0/i-24:0); Phosphate; Pyrophosphate; Water

Reactions among these elements:
1. Dihydroxyacetone phosphate + NADH => Glycerol 3-phosphate + NAD; catalyst: Glycerol-3-phosphate dehydrogenase [NAD(+)], cytoplasmic (GPD1)
2. Isotridecanoyl-CoA + Glycerol 3-phosphate => Coenzyme A + LysoPA(i-13:0/0:0); catalyst: Glycerol-3-phosphate acyltransferase
3. LysoPA(i-13:0/0:0) + Isotetracosanoyl-CoA => PA(i-13:0/i-24:0) + Coenzyme A; catalyst: 1-Acyl-sn-glycerol-3-phosphate acyltransferase epsilon
4. Cytidine triphosphate + PA(i-13:0/i-24:0) => Pyrophosphate + CDP-DG(i-13:0/i-24:0); catalyst: Phosphatidate cytidylyltransferase 2
5. CDP-DG(i-13:0/i-24:0) + Glycerol 3-phosphate => PGP(i-13:0/i-24:0) + Cytidine monophosphate; catalyst: CDP-diacylglycerol--glycerol-3-phosphate 3-phosphatidyltransferase, mitochondrial

References:
PMID 16305752, PMID 16276094, PMID 19393038